One subsystem of filtered-Reactions.tbl (DriesClose/Validation-PaRMMoSaHN), a genome-scale metabolic model of an organism or community that the file does not name: 23 reactions and 9 genes.

1. D-Fructose-1,6-bisphosphate 1-phosphohydrolase, EC 3.1.3.11
   H2O + D-fructose-1,6-bisphosphate => Phosphate + D-fructose-6-phosphate  (cytosol)
   Genes: EABAIN_01480

2. D-Fructose 6-phosphate:D-glyceraldehyde-3-phosphate glycolaldehyde transferase, EC 2.2.1.1
   D-fructose-6-phosphate + Glyceraldehyde3-phosphate <=> D-Xylulose5-phosphate + D-Erythrose4-phosphate  (cytosol)
   Genes: EABAIN_08755

3. D-Ribulose-5-phosphate 3-epimerase, EC 5.1.3.1
   D-Ribulose5-phosphate <=> D-Xylulose5-phosphate  (cytosol)
   Genes: EABAIN_10800

4. Sedoheptulose-7-phosphate:D-glyceraldehyde-3-phosphate glycolaldehyde transferase, EC 2.2.1.1
   Glyceraldehyde3-phosphate + Sedoheptulose7-phosphate <=> ribose-5-phosphate + D-Xylulose5-phosphate  (cytosol)
   Genes: EABAIN_08755

5. D-ribose-5-phosphate aldose-ketose-isomerase, EC 5.3.1.6
   ribose-5-phosphate <=> D-Ribulose5-phosphate  (cytosol)
   Genes: EABAIN_12250

6. D-ribose-5-phosphate aldose-ketose-isomerase, EC 5.3.1.6
   alpha-D-Ribose 5-phosphate <=> D-Ribulose5-phosphate  (cytosol)
   Genes: EABAIN_12250

7. sedoheptulose-7-phosphate:D-glyceraldehyde-3-phosphate glycolaldehydetransferase, EC 2.2.1.1
   ribose-5-phosphate + Aminofructose 6-phosphate <=> Sedoheptulose7-phosphate + Iminoerythrose 4-phosphate  (cytosol)
   Genes: EABAIN_08755

8. D-Sedoheptulose-7-phosphate:thiamin diphosphate glycolaldehydetransferase, EC 2.2.1.1
   TPP + Sedoheptulose7-phosphate <=> ribose-5-phosphate + 2-(1,2-Dihydroxyethyl)-TPP  (cytosol)
   Genes: EABAIN_08755

9. D-xylulose-5-phosphate:thiamin diphosphate glycolaldehydetransferase, EC 2.2.1.1
   TPP + D-Xylulose5-phosphate <=> Glyceraldehyde3-phosphate + 2-(1,2-Dihydroxyethyl)-TPP  (cytosol)
   Genes: EABAIN_08755

10. D-glyceraldehyde-3-phosphate aldose-ketose-isomerase, EC 5.3.1.1
   Glyceraldehyde3-phosphate <=> Glycerone-phosphate  (cytosol)
   Genes: EABAIN_06045

11. D-fructose-1,6-bisphosphate D-glyceraldehyde-3-phosphate-lyase (glycerone-phosphate-forming), EC 4.1.2.13, 4.1.2.7
   D-fructose-1,6-bisphosphate <=> Glycerone-phosphate + Glyceraldehyde3-phosphate  (cytosol)
   Genes: EABAIN_10665

12. Sedoheptulose 1,7-bisphosphate D-glyceraldehyde-3-phosphate-lyase, EC 4.1.2.13, 4.1.2.7
   Sedoheptulose 1,7-bisphosphate <=> Glycerone-phosphate + D-Erythrose4-phosphate  (cytosol)
   Genes: EABAIN_10665

13. D-Fructose 1-phosphate D-glyceraldehyde-3-phosphate-lyase, EC 4.1.2.13, 4.1.2.7
   D-fructose-1-phosphate <=> Glycerone-phosphate + D-Glyceraldehyde  (cytosol)
   Genes: EABAIN_10665

14. beta-D-fructose-1,6-bisphosphate D-glyceraldehyde-3-phosphate-lyase (glycerone-phosphate-forming), EC 4.1.2.13, 4.1.2.7
   1,6-di-O-phosphonato-beta-D-fructofuranose <=> Glycerone-phosphate + Glyceraldehyde3-phosphate  (cytosol)
   Genes: EABAIN_10665

15. Sedoheptulose-7-phosphate:D-glyceraldehyde-3-phosphate glycolaldehyde transferase, EC 2.2.1.1
   Glyceraldehyde3-phosphate + Sedoheptulose7-phosphate <=> D-Xylulose5-phosphate + alpha-D-Ribose 5-phosphate  (cytosol)
   Genes: EABAIN_08755

16. beta-D-Fructose 6-phosphate:D-glyceraldehyde-3-phosphate glycolaldehyde transferase, EC 2.2.1.1
   Glyceraldehyde3-phosphate + 6-O-phosphonato-beta-D-fructofuranose <=> D-Xylulose5-phosphate + D-Erythrose4-phosphate  (cytosol)
   Genes: EABAIN_08755

17. sedoheptulose-7-phosphate:D-glyceraldehyde-3-phosphate glycolaldehydetransferase, EC 2.2.1.1
   Aminofructose 6-phosphate + alpha-D-Ribose 5-phosphate <=> Sedoheptulose7-phosphate + Iminoerythrose 4-phosphate  (cytosol)
   Genes: EABAIN_08755

18. D-Sedoheptulose-7-phosphate:thiamin diphosphate glycolaldehydetransferase, EC 2.2.1.1
   TPP + Sedoheptulose7-phosphate <=> 2-(1,2-Dihydroxyethyl)-TPP + alpha-D-Ribose 5-phosphate  (cytosol)
   Genes: EABAIN_08755

19. ATP:3-phospho-D-glycerate 1-phosphotransferase, EC 2.7.2.3
   ATP + 3-Phosphoglycerate <=> ADP + 1,3-Bisphospho-D-glycerate  (cytosol)
   Genes: EABAIN_01415

20. D-Glyceraldehyde-3-phosphate:NADP+ oxidoreductase(phosphorylating), EC 1.2.1.13
   H+ + NADPH + 1,3-Bisphospho-D-glycerate => Phosphate + NADP + Glyceraldehyde3-phosphate  (cytosol)
   Genes: EABAIN_02735 or EABAIN_12315

21. beta-D-Fructose 1,6-bisphosphate 1-phosphohydrolase, EC 3.1.3.11
   H2O + 1,6-di-O-phosphonato-beta-D-fructofuranose => Phosphate + 6-O-phosphonato-beta-D-fructofuranose  (cytosol)
   Genes: EABAIN_01480

22. Fructose-bisphosphatase, EC 3.1.3.11
   H2O + 1,6-di-O-phosphonato-beta-D-fructofuranose => Phosphate + D-fructose-6-phosphate  (cytosol)
   Genes: EABAIN_01480

23. Ribulose Phosphate 3 Epimerase, EC 5.1.3.1
   L-ribulose-5-phosphate <=> L-Xylulose 5-phosphate  (cytosol)
   Genes: EABAIN_10800

Genes: EABAIN_01480, EABAIN_06045, EABAIN_12250, EABAIN_02735, EABAIN_12315, EABAIN_08755, EABAIN_10665, EABAIN_01415, EABAIN_10800

Subsystem: Calvin-Benson-Bassham cycle